Glyoxylate and dicarboxylate metabolism - Yersinia ruckeri Big Creek 74 (serotype O2)
KEGG pathway yrb00630
Organism: Yersinia ruckeri Big Creek 74 (serotype O2) (Prokaryotes > Bacteria > Enterobacteria > Yersinia)
The steps and any description are KEGG's general ones. This genome's genes are matched to them by orthology.
Class: Metabolism > Carbohydrate metabolism

## Glyoxylate cycle (module M00012, complete in this genome)
1) Acetyl-CoA + Oxaloacetate <=> Citrate. Citrate + CoA <=> Acetyl-CoA + H2O + Oxaloacetate (R00351, EC 2.3.3.1). Catalysed by citrate synthase: gltA (UGYR_15465).
2) Citrate <=> cis-Aconitate. Citrate <=> cis-Aconitate + H2O (R01325, EC 4.2.1.3). Catalysed by aconitate hydratase 2 / 2-methylisocitrate dehydratase: UGYR_13300; aconitate hydratase A / 2-methylisocitrate dehydratase: UGYR_01575.
3) cis-Aconitate <=> Isocitrate. Isocitrate <=> cis-Aconitate + H2O (R01900, EC 4.2.1.3). Catalysed by aconitate hydratase 2 / 2-methylisocitrate dehydratase: UGYR_13300; aconitate hydratase A / 2-methylisocitrate dehydratase: UGYR_01575.
4) Isocitrate => Glyoxylate. Isocitrate <=> Succinate + Glyoxylate (R00479, EC 4.1.3.1). Catalysed by isocitrate/methylisocitrate lyase: UGYR_08650.
5) Acetyl-CoA + Glyoxylate <=> (S)-Malate. (S)-Malate + CoA <=> Acetyl-CoA + H2O + Glyoxylate (R00472, EC 2.3.3.9). Catalysed by malate synthase: UGYR_08655.
6) (S)-Malate <=> Oxaloacetate. (S)-Malate + NAD+ <=> Oxaloacetate + NADH + H+ (R00342, EC 1.1.1.37). Catalysed by malate dehydrogenase: UGYR_11950.

## Further reactions
* 2-Phosphoglycolate => Glycolate. 2-Phosphoglycolate + H2O <=> Glycolate + Orthophosphate (R01334, EC 3.1.3.18). Catalysed by phosphoglycolate phosphatase: UGYR_11090.
* Hydrogen peroxide => Oxygen. 2 Hydrogen peroxide <=> Oxygen + 2 H2O (R00009, EC 1.11.1.6). Catalysed by catalase: UGYR_04695, UGYR_08915.
* Glycine => L-Serine. 5,10-Methylenetetrahydrofolate + Glycine + H2O <=> Tetrahydrofolate + L-Serine (R00945, EC 2.1.2.1). Catalysed by glycine hydroxymethyltransferase: UGYR_05955.
* Hydroxypyruvate => D-Glycerate. D-Glycerate + NAD+ <=> Hydroxypyruvate + NADH + H+ (R01388, EC 1.1.1.81). Catalysed by glyoxylate/hydroxypyruvate reductase: ghrA (UGYR_00865).
* Hydroxypyruvate => D-Glycerate. D-Glycerate + NADP+ <=> Hydroxypyruvate + NADPH + H+ (R01392, EC 1.1.1.79, 1.1.1.81). Catalysed by glyoxylate/hydroxypyruvate reductase: ghrA.
* Glycine => Ammonia. Glycine + Tetrahydrofolate + NAD+ <=> 5,10-Methylenetetrahydrofolate + Ammonia + CO2 + NADH + H+ (R01221, EC 1.4.1.27). Catalysed by glycine cleavage system P protein (glycine dehydrogenase): UGYR_07095; dihydrolipoyl dehydrogenase: UGYR_09580, UGYR_13290; glycine cleavage system T protein (aminomethyltransferase): gcvT (UGYR_07105); glycine cleavage system H protein: UGYR_07100.
* Formate <=> CO2. Formate + NAD+ <=> H+ + CO2 + NADH (R00519, EC 1.17.1.9). Catalysed by formate dehydrogenase major subunit: UGYR_10530, UGYR_10535; formate dehydrogenase iron-sulfur subunit: UGYR_10540; formate dehydrogenase subunit gamma: UGYR_10545.
* Glycolate <=> Glyoxylate. Glycolate + NADP+ <=> Glyoxylate + NADPH + H+ (R00465, EC 1.1.1.79). Catalysed by glyoxylate/hydroxypyruvate reductase: ghrA.
* L-Glutamate => L-Glutamine. ATP + L-Glutamate + Ammonia <=> ADP + Orthophosphate + L-Glutamine (R00253, EC 6.3.1.2). Catalysed by glutamine synthetase: glnA (UGYR_10055).
* D-Glycerate => 2-Phospho-D-glycerate. D-Glycerate + ATP <=> 2-Phospho-D-glycerate + ADP (R08572, EC 2.7.1.165). Catalysed by glycerate 2-kinase: UGYR_09100.
* Acetate => Acetyl-CoA. ATP + Acetate + CoA <=> AMP + Diphosphate + Acetyl-CoA (R00235, EC 6.2.1.1). Catalysed by acetyl-CoA synthetase: UGYR_11555.
* 4-Hydroxy-2-oxoglutarate <=> Pyruvate + Glyoxylate (R00470, EC 4.1.3.42). Catalysed by 2-dehydro-3-deoxyphosphogluconate aldolase / (4S)-4-hydroxy-2-oxoglutarate aldolase: UGYR_01045.
* N-Formylderivatives => Formate. N-Formyl-L-glutamate + H2O <=> Formate + L-Glutamate (R00525, EC 3.5.1.68). Catalysed by N-formylglutamate deformylase: UGYR_00595.
* N-Formylderivatives => Formate. 10-Formyltetrahydrofolate + H2O <=> Formate + Tetrahydrofolate (R00944, EC 3.5.1.10). Catalysed by formyltetrahydrofolate deformylase: UGYR_01295.

## Modules complete in this genome
* Glyoxylate cycle (M00012)
* Glycine cleavage system (M00621)
